One subsystem of BiGGr 562_46746, a genome-scale metabolic model of Escherichia coli (genome 562.46746): 26 reactions and 21 genes.
The model file names no subsystems; reactions are grouped by the subsystem or pathway that their identifiers have in BiGG, VMH, KEGG or MetaCyc, so a group may be only a fragment of its pathway.

1. dihydroorotase, EC 3.5.2.3
   (S)-dihydroorotate + H2O <=> N-carbamoyl-L-aspartate(2-) + hydron  (cytosol)
   Genes: OJKICBGK_03267

2. orotidine-5'-phosphate decarboxylase, EC 4.1.1.23
   hydron + orotidine 5'-phosphate(3-) => CO2 + uridine 5'-monophosphate(2-)  (cytosol)
   Genes: OJKICBGK_02867

3. GMP reductase, EC 1.7.1.7
   guanosine 5'-monophosphate(2-) + 2 hydron + NADPH(4-) => IMP(2-) + NADP(3-) + ammonium  (cytosol)
   Genes: OJKICBGK_04585

4. IMP cyclohydrolase, EC 2.1.2.3, 3.5.4.10
   H2O + IMP(2-) <=> 5-formamido-1-(5-phospho-D-ribosyl)imidazole-4-carboxamide(2-)  (cytosol)
   Genes: OJKICBGK_05075

5. phosphoribosylaminoimidazolecarboxamide formyltransferase, EC 2.1.2.3
   (6R)-10-formyltetrahydrofolate(2-) + 5-amino-1-(5-phospho-D-ribosyl)imidazole-4-carboxamide(2-) <=> 5-formamido-1-(5-phospho-D-ribosyl)imidazole-4-carboxamide(2-) + (6S)-5,6,7,8-tetrahydrofolate(2-)  (cytosol)
   Genes: OJKICBGK_05075

6. phosphoribosylglycinamide formyltransferase, EC 2.1.2.2
   (6R)-10-formyltetrahydrofolate(2-) + N(1)-(5-phospho-beta-D-ribosyl)glycinamide(1-) <=> N(2)-formyl-N(1)-(5-phospho-beta-D-ribosyl)glycinamide(2-) + hydron + (6S)-5,6,7,8-tetrahydrofolate(2-)  (cytosol)
   Genes: OJKICBGK_01341

7. phosphoribosylformylglycinamidine synthase, EC 6.3.5.3
   ATP(4-) + N(2)-formyl-N(1)-(5-phospho-beta-D-ribosyl)glycinamide(2-) + L-glutamine + H2O => ADP(3-) + 2-formamido-N(1)-(5-O-phosphonato-beta-D-ribosyl)acetamidine + L-glutamate(1-) + hydron + phosphate  (cytosol)
   Genes: OJKICBGK_01278

8. phosphoribosylglycinamide synthase, EC 6.3.4.13
   ATP(4-) + glycine + 5-phospho-beta-D-ribosylaminium(1-) <=> ADP(3-) + N(1)-(5-phospho-beta-D-ribosyl)glycinamide(1-) + hydron + phosphate  (cytosol)
   Genes: OJKICBGK_05076

9. GAR transformylase-T, EC 2.1.2, 2.1.2.-
   ATP(4-) + formate + N(1)-(5-phospho-beta-D-ribosyl)glycinamide(1-) => ADP(3-) + N(2)-formyl-N(1)-(5-phospho-beta-D-ribosyl)glycinamide(2-) + hydron + phosphate  (cytosol)
   Genes: OJKICBGK_02149

10. IMP dehydrogenase, EC 1.1.1.205
   H2O + IMP(2-) + NAD(1-) => hydron + NADH(2-) + 5'-xanthylate(2-)  (cytosol)
   Genes: OJKICBGK_01332

11. GMP synthase, EC 6.3.5.2
   ATP(4-) + L-glutamine + H2O + 5'-xanthylate(2-) => adenosine 5'-monophosphate(2-) + L-glutamate(1-) + guanosine 5'-monophosphate(2-) + 2 hydron + diphosphate(3-)  (cytosol)
   Genes: OJKICBGK_01333

12. adenylsuccinate lyase, EC 4.3.2.2
   N(6)-(1,2-dicarboxylatoethyl)-AMP(4-) <=> adenosine 5'-monophosphate(2-) + fumarate(2-)  (cytosol)
   Genes: OJKICBGK_03115

13. adenylosuccinate lyase, EC 4.3.2.2
   SAICAR(4-) <=> 5-amino-1-(5-phospho-D-ribosyl)imidazole-4-carboxamide(2-) + fumarate(2-)  (cytosol)
   Genes: OJKICBGK_03115

14. Fumarate dependent DHORD, EC 1.3.98.1
   (S)-dihydroorotate + fumarate(2-) => orotate + succinate(2-)  (cytosol)

15. orotate phosphoribosyltransferase, EC 2.4.2.10
   orotidine 5'-phosphate(3-) + diphosphate(3-) <=> orotate + 5-O-phosphonato-alpha-D-ribofuranosyl diphosphate(5-)  (cytosol)
   Genes: OJKICBGK_00157

16. glutamine phosphoribosyldiphosphate amidotransferase, EC 2.4.2.14
   L-glutamine + H2O + 5-O-phosphonato-alpha-D-ribofuranosyl diphosphate(5-) => L-glutamate(1-) + diphosphate(3-) + 5-phospho-beta-D-ribosylaminium(1-)  (cytosol)
   Genes: OJKICBGK_01517

17. GMP synthase, EC 6.3.5.2
   ATP(4-) + ammonium + 5'-xanthylate(2-) => adenosine 5'-monophosphate(2-) + guanosine 5'-monophosphate(2-) + 2 hydron + diphosphate(3-)  (cytosol)
   Genes: OJKICBGK_01333

18. adenylosuccinate synthase, EC 6.3.4.4
   L-aspartate(1-) + GTP(4-) + IMP(2-) => N(6)-(1,2-dicarboxylatoethyl)-AMP(4-) + GDP(3-) + 2 hydron + phosphate  (cytosol)
   Genes: OJKICBGK_04894

19. dihydroorotic acid (menaquinone-8)
   (S)-dihydroorotate + menaquinone-8 => menaquinol-8 + orotate  (cytosol)
   Genes: OJKICBGK_03655

20. phosphoribosylaminoimidazole carboxylase (mutase rxn), EC 5.4.99.18
   5-amino-1-(5-phosphonato-D-ribosyl)imidazole-4-carboxylate <=> 5-carboxylatoamino-1-(5-O-phosphonato-D-ribosyl)imidazole(3-)  (cytosol)
   Genes: OJKICBGK_04114

21. dihydoorotic acid dehydrogenase (quinone8)
   (S)-dihydroorotate + ubiquinone-8 => orotate + ubiquinol-8  (cytosol)
   Genes: OJKICBGK_03655

22. CTP synthase (glutamine), EC 6.3.4.2
   ATP(4-) + L-glutamine + H2O + UTP(4-) => ADP(3-) + CTP(4-) + L-glutamate(1-) + 2 hydron + phosphate  (cytosol)
   Genes: OJKICBGK_01052

23. phosphoribosylaminoimidazolesuccinocarboxamide synthase, EC 6.3.2.6
   5-amino-1-(5-phosphonato-D-ribosyl)imidazole-4-carboxylate + L-aspartate(1-) + ATP(4-) => SAICAR(4-) + ADP(3-) + hydron + phosphate  (cytosol)
   Genes: OJKICBGK_01366

24. yUMP synthetase
   D-ribofuranose 5-phosphate(2-) + uracil <=> H2O + pseudouridine 5'-phosphate(2-)  (cytosol)
   Genes: OJKICBGK_01661

25. pseudouridine kinase
   ATP(4-) + pseudouridine => ADP(3-) + hydron + pseudouridine 5'-phosphate(2-)  (cytosol)
   Genes: OJKICBGK_01660

26. Purine Nucleoside Phorphoramidase
   N(epsilon)-(5'-guanylyl)-N(alpha)-acetyl-L-lysine methyl ester(1-) + H2O => guanosine 5'-monophosphate(2-) + N(alpha)-acetyl-L-lysine methyl ester(1+)  (cytosol)
   Genes: OJKICBGK_03227

Genes: OJKICBGK_03267, OJKICBGK_02867, OJKICBGK_03655, OJKICBGK_00157, OJKICBGK_05075, OJKICBGK_01332, OJKICBGK_04114, OJKICBGK_03115, OJKICBGK_01052, OJKICBGK_04894, OJKICBGK_01333, OJKICBGK_02149, OJKICBGK_01517, OJKICBGK_04585, OJKICBGK_01341, OJKICBGK_05076, OJKICBGK_01278, OJKICBGK_01366, OJKICBGK_01661, OJKICBGK_01660, OJKICBGK_03227

Subsystem: Purine and Pyrimidine Biosynthesis